Pathway: Biosynthesis of secondary metabolites - Streptococcus mutans GS-5 (serotype c) (part 2 of 2)
KEGG pathway smut01110
Organism: Streptococcus mutans GS-5 (serotype c) (Prokaryotes > Bacteria > Bacilli > Streptococcus)
Derived from the reference map by orthology, which does not show that the pathway is active here.

[Further reactions]
  Pyruvate <=> Acetyl-CoA. Pyruvate + CoA + NAD+ <=> Acetyl-CoA + CO2 + NADH + H+ (R00209, EC 1.2.1.104). Catalysed by pyruvate dehydrogenase E1 component subunit alpha: SMUGS5_00540; pyruvate dehydrogenase E1 component subunit beta: SMUGS5_00545; dihydrolipoyl dehydrogenase: SMUGS5_00555, SMUGS5_06355; pyruvate dehydrogenase E2 component (dihydrolipoyllysine-residue acetyltransferase): SMUGS5_00550, SMUGS5_06340.
  L-Tyrosine <=> 3-(4-Hydroxyphenyl)pyruvate. L-Tyrosine + 2-Oxoglutarate <=> 3-(4-Hydroxyphenyl)pyruvate + L-Glutamate (R00734, EC 2.6.1.9). Catalysed by histidinol-phosphate aminotransferase: SMUGS5_05700.
  Dimethylallyl diphosphate <=> tRNA containing 6-isopentenyladenosine. Dimethylallyl diphosphate + tRNA adenine <=> Diphosphate + tRNA containing 6-isopentenyladenosine (R01122, EC 2.5.1.75). Catalysed by tRNA dimethylallyltransferase: miaA (SMUGS5_06595).
  Menaquinone <=> Menaquinol. Menaquinone + H+ + NADH <=> Menaquinol + NAD+ (R02964, EC 1.6.5.2). Catalysed by NAD(P)H dehydrogenase (quinone): SMUGS5_06335; NAD(P)H dehydrogenase (quinone): SMUGS5_03520.
  Isochorismate <=> Salicylate. Isochorismate <=> Salicylate + Pyruvate (R06602, EC 4.2.99.21). Catalysed by isochorismate pyruvate lyase: SMUGS5_02330.
  Phylloquinol <=> Phylloquinone. Phylloquinone + NADH + H+ <=> Phylloquinol + NAD+ (R03816, EC 1.6.5.2). Catalysed by NAD(P)H dehydrogenase (quinone): SMUGS5_06335; NAD(P)H dehydrogenase (quinone): SMUGS5_03520.
  (S)-2-Acetolactate <=> (R)-Acetoin. (S)-2-Acetolactate <=> (R)-Acetoin + CO2 (R02948, EC 4.1.1.5). Catalysed by acetolactate decarboxylase: SMUGS5_06475.
  Diacetyl <=> (S)-Acetoin. Diacetyl + NADH + H+ <=> (S)-Acetoin + NAD+ (R09078, EC 1.1.1.304). Catalysed by meso-butanediol dehydrogenase / (S,S)-butanediol dehydrogenase / diacetyl reductase: SMUGS5_05920.
  L-Valine <=> 3-Methyl-2-oxobutanoic acid. L-Valine + Pyruvate <=> 3-Methyl-2-oxobutanoic acid + L-Alanine (R01215, EC 2.6.1.66). Catalysed by alanine-synthesizing transaminase: SMUGS5_08205.
  2-Oxoglutarate <=> Succinyl-CoA. 2-Oxoglutarate + CoA + NAD+ <=> Succinyl-CoA + CO2 + NADH + H+ (R08549, EC 1.2.1.105). Catalysed by dihydrolipoyl dehydrogenase: SMUGS5_00555, SMUGS5_06355.
  L-Glutamate <=> 2-Oxoglutarate. 2 L-Glutamate + NADP+ <=> L-Glutamine + 2-Oxoglutarate + NADPH + H+ (R00114, EC 1.4.1.13). Catalysed by glutamate synthase (NADPH) large chain: SMUGS5_01510; glutamate synthase (NADPH) small chain: gltD (SMUGS5_01515).
  L-Glutamate <=> L-Glutamyl 5-phosphate. ATP + L-Glutamate <=> ADP + L-Glutamyl 5-phosphate (R00239, EC 2.7.2.11). Catalysed by glutamate 5-kinase: SMUGS5_01940.
  L-Glutamate <=> N-Acetyl-L-glutamate. Acetyl-CoA + L-Glutamate <=> CoA + N-Acetyl-L-glutamate (R00259, EC 2.3.1.1). Catalysed by glutamate N-acetyltransferase / amino-acid N-acetyltransferase: argJ (SMUGS5_02925).
  N-Acetyl-L-glutamate <=> N-Acetyl-L-glutamate 5-phosphate. ATP + N-Acetyl-L-glutamate <=> ADP + N-Acetyl-L-glutamate 5-phosphate (R02649, EC 2.7.2.8). Catalysed by acetylglutamate kinase: SMUGS5_02930.
  3-Phospho-D-glycerate <=> 3-Phospho-D-glyceroyl phosphate. ATP + 3-Phospho-D-glycerate <=> ADP + 3-Phospho-D-glyceroyl phosphate (R01512, EC 2.7.2.3). Catalysed by phosphoglycerate kinase: pgk (SMUGS5_01490).
  3-Phospho-D-glycerate <=> 3-Phosphonooxypyruvate. 3-Phospho-D-glycerate + NAD+ <=> 3-Phosphonooxypyruvate + NADH + H+ (R01513, EC 1.1.1.95). Catalysed by D-3-phosphoglycerate dehydrogenase / 2-oxoglutarate reductase: SMUGS5_07445.
  L-Serine <=> Pyruvate. L-Serine <=> Pyruvate + Ammonia (R00220, EC 4.3.1.19). Catalysed by threonine dehydratase: SMUGS5_00900.
  L-Serine <=> O-Phospho-L-serine. O-Phospho-L-serine + H2O <=> L-Serine + Orthophosphate (R00582, EC 3.1.3.3). Catalysed by phosphoserine phosphatase: SMUGS5_05680.
  O-Phospho-L-serine <=> 3-Phosphonooxypyruvate. O-Phospho-L-serine + 2-Oxoglutarate <=> 3-Phosphonooxypyruvate + L-Glutamate (R04173, EC 2.6.1.52). Catalysed by phosphoserine aminotransferase: SMUGS5_07465.
  L-Cystathionine <=> L-Homocysteine. L-Cystathionine + H2O <=> L-Homocysteine + Ammonia + Pyruvate (R01286, EC 4.4.1.13). Catalysed by cysteine-S-conjugate beta-lyase: SMUGS5_07560.
  L-Homocysteine <=> L-Methionine. 5-Methyltetrahydrofolate + L-Homocysteine <=> Tetrahydrofolate + L-Methionine (R00946, EC 2.1.1.13). Catalysed by methionine synthase / methylenetetrahydrofolate reductase (NADH): SMUGS5_03885.
  2-(2'-Methylthio)ethylmalic acid <=> 3-(2'-Methylthio)ethylmalic acid (R08620, EC 4.2.1.170). Catalysed by 3-isopropylmalate/(R)-2-methylmalate dehydratase large subunit: SMUGS5_06160.
  2-Oxo-5-methylthiopentanoic acid <=> Homomethionine. 2-Oxo-5-methylthiopentanoic acid + L-Amino acid <=> Homomethionine + 2-Oxo acid (R08622, EC 2.6.1.-). Catalysed by branched-chain amino acid aminotransferase: SMUGS5_05340.
  L-Homocysteine <=> L-Methionine. 5-Methyltetrahydropteroyltri-L-glutamate + L-Homocysteine <=> Tetrahydropteroyltri-L-glutamate + L-Methionine (R04405, EC 2.1.1.14). Catalysed by 5-methyltetrahydropteroyltriglutamate--homocysteine methyltransferase: SMUGS5_03880.
  L-Homocysteine <=> L-Methionine. S-Methyl-L-methionine + L-Homocysteine <=> 2 L-Methionine (R11063, EC 2.1.1.10). Catalysed by homocysteine S-methyltransferase: mmuM (SMUGS5_04210).
  D-Glycerate <=> 2-Phospho-D-glycerate. D-Glycerate + ATP <=> 2-Phospho-D-glycerate + ADP (R08572, EC 2.7.1.165). Catalysed by glycerate 2-kinase: SMUGS5_05575.
  2-Phospho-D-glycerate <=> Phosphoenolpyruvate. 2-Phospho-D-glycerate <=> Phosphoenolpyruvate + H2O (R00658, EC 4.2.1.11). Catalysed by enolase 1/2/3: eno (SMUGS5_05555).
  2-Phospho-D-glycerate <=> 3-Phospho-D-glycerate (R01518, EC 5.4.2.11). Catalysed by 2,3-bisphosphoglycerate-dependent phosphoglycerate mutase: gpmA (SMUGS5_02620).
  Ammonia <=> Carbamoyl phosphate. ATP + Ammonia + HCO3- <=> ADP + Carbamoyl phosphate + H2O (R00150, EC 2.7.2.2). Catalysed by carbamate kinase: SMUGS5_01055.
  Ammonia <=> L-Glutamine. L-Glutamine + H2O <=> L-Glutamate + Ammonia (R00256, EC 6.3.5.5). Catalysed by carbamoyl-phosphate synthase large subunit: carB; carbamoyl-phosphate synthase small subunit: SMUGS5_03815.
  L-Proline <=> (S)-1-Pyrroline-5-carboxylate. L-Proline + NAD+ <=> (S)-1-Pyrroline-5-carboxylate + NADH + H+ (R01248, EC 1.5.1.2). Catalysed by pyrroline-5-carboxylate reductase: SMUGS5_08875.
  L-Proline <=> (S)-1-Pyrroline-5-carboxylate. L-Proline + NADP+ <=> (S)-1-Pyrroline-5-carboxylate + NADPH + H+ (R01251, EC 1.5.1.2). Catalysed by pyrroline-5-carboxylate reductase: SMUGS5_08875.
  Links Glycerol and Glycerone. Glycerol + NAD+ <=> Glycerone + NADH + H+ (R01034, EC 1.1.1.6). Catalysed by glycerol dehydrogenase: gldA (SMUGS5_02140).
  Phosphatidate <=> CDP-diacylglycerol. CTP + Phosphatidate <=> Diphosphate + CDP-diacylglycerol (R01799, EC 2.7.7.41). Catalysed by phosphatidate cytidylyltransferase: SMUGS5_08070.
  Phosphatidate <=> 1-Acyl-sn-glycerol 3-phosphate. Phosphatidate + CoA <=> 1-Acyl-sn-glycerol 3-phosphate + Acyl-CoA (R02241, EC 2.3.1.51). Catalysed by 1-acyl-sn-glycerol-3-phosphate acyltransferase: SMUGS5_02730.
  1,2-Diacyl-sn-glycerol <=> Phosphatidate. ATP + 1,2-Diacyl-sn-glycerol <=> ADP + Phosphatidate (R02240, EC 2.7.1.107). Catalysed by diacylglycerol kinase (ATP): SMUGS5_06945.
  L-Glutamate 5-semialdehyde <=> L-Glutamyl 5-phosphate. L-Glutamate 5-semialdehyde + Orthophosphate + NADP+ <=> L-Glutamyl 5-phosphate + NADPH + H+ (R03313, EC 1.2.1.41). Catalysed by glutamate-5-semialdehyde dehydrogenase: proA (SMUGS5_01945).
  N-Acetyl-L-glutamate 5-semialdehyde <=> N-Acetyl-L-glutamate 5-phosphate. N-Acetyl-L-glutamate 5-semialdehyde + Orthophosphate + NADP+ <=> N-Acetyl-L-glutamate 5-phosphate + NADPH + H+ (R03443, EC 1.2.1.38). Catalysed by N-acetyl-gamma-glutamyl-phosphate reductase: argC (SMUGS5_02920).
  sn-Glycerol 3-phosphate <=> Glycerone phosphate. sn-Glycerol 3-phosphate + NAD+ <=> Glycerone phosphate + NADH + H+ (R00842, EC 1.1.1.94). Catalysed by glycerol-3-phosphate dehydrogenase (NAD(P)+): gpsA (SMUGS5_01310).
  sn-Glycerol 3-phosphate <=> Glycerone phosphate. sn-Glycerol 3-phosphate + NADP+ <=> Glycerone phosphate + NADPH + H+ (R00844, EC 1.1.1.94). Catalysed by glycerol-3-phosphate dehydrogenase (NAD(P)+): gpsA.
  sn-Glycerol 3-phosphate <=> 1-Acyl-sn-glycerol 3-phosphate. Acyl phosphate + sn-Glycerol 3-phosphate <=> 1-Acyl-sn-glycerol 3-phosphate + Orthophosphate (R12241, EC 2.3.1.275). Catalysed by acyl phosphate:glycerol-3-phosphate acyltransferase: SMUGS5_05370.
  D-Ribulose 5-phosphate <=> D-Xylulose 5-phosphate (R01529, EC 5.1.3.1). Catalysed by ribulose-phosphate 3-epimerase: SMUGS5_01445.
  D-Fructose 6-phosphate <=> D-Fructose 1,6-bisphosphate. ATP + D-Fructose 6-phosphate <=> ADP + D-Fructose 1,6-bisphosphate (R00756, EC 2.7.1.11). Catalysed by 6-phosphofructokinase 1: SMUGS5_05295.
  D-Fructose 1,6-bisphosphate <=> Glycerone phosphate + D-Glyceraldehyde 3-phosphate (R01068, EC 4.1.2.13). Catalysed by fructose-bisphosphate aldolase, class II: SMUGS5_00415, SMUGS5_02225.
  D-Glyceraldehyde 3-phosphate <=> Glycerone phosphate (R01015, EC 5.3.1.1). Catalysed by triosephosphate isomerase (TIM): tpiA (SMUGS5_03150).
  D-Glyceraldehyde 3-phosphate <=> 3-Phospho-D-glyceroyl phosphate. D-Glyceraldehyde 3-phosphate + Orthophosphate + NAD+ <=> 3-Phospho-D-glyceroyl phosphate + NADH + H+ (R01061, EC 1.2.1.12). Catalysed by glyceraldehyde 3-phosphate dehydrogenase (phosphorylating): SMUGS5_01485, SMUGS5_01695.
  D-Glyceraldehyde 3-phosphate + D-Fructose 6-phosphate <=> D-Erythrose 4-phosphate + D-Xylulose 5-phosphate. D-Fructose 6-phosphate + D-Glyceraldehyde 3-phosphate <=> D-Erythrose 4-phosphate + D-Xylulose 5-phosphate (R01067, EC 2.2.1.1). Catalysed by transketolase: SMUGS5_01165.
  D-Glyceraldehyde 3-phosphate + Sedoheptulose 7-phosphate <=> D-Xylulose 5-phosphate + D-Ribose 5-phosphate. Sedoheptulose 7-phosphate + D-Glyceraldehyde 3-phosphate <=> D-Ribose 5-phosphate + D-Xylulose 5-phosphate (R01641, EC 2.2.1.1). Catalysed by transketolase: SMUGS5_01165.
  D-Ribose 5-phosphate <=> 5-Phospho-alpha-D-ribose 1-diphosphate. ATP + D-Ribose 5-phosphate <=> AMP + 5-Phospho-alpha-D-ribose 1-diphosphate (R01049, EC 2.7.6.1). Catalysed by ribose-phosphate pyrophosphokinase: SMUGS5_00095, SMUGS5_04620.
  D-Ribose 5-phosphate <=> D-Ribulose 5-phosphate (R01056, EC 5.3.1.6). Catalysed by ribose 5-phosphate isomerase A: SMUGS5_05490.
  2-Oxoadipate <=> Glutaryl-CoA. 2-Oxoadipate + CoA + NAD+ <=> Glutaryl-CoA + CO2 + NADH + H+ (R01933, EC 1.2.1.-). Catalysed by dihydrolipoyl dehydrogenase: SMUGS5_00555, SMUGS5_06355.
  Indole <=> L-Tryptophan. L-Serine + Indole <=> L-Tryptophan + H2O (R00674, EC 4.2.1.20). Catalysed by tryptophan synthase alpha chain: trpA; tryptophan synthase beta chain: SMUGS5_02360.
  Agmatine <=> N-Carbamoylputrescine. Agmatine + H2O <=> N-Carbamoylputrescine + Ammonia (R01416, EC 3.5.3.12). Catalysed by agmatine deiminase: SMUGS5_01050.
  Prephenate <=> 3-(4-Hydroxyphenyl)pyruvate. Prephenate + NAD+ <=> 3-(4-Hydroxyphenyl)pyruvate + CO2 + NADH + H+ (R01728, EC 1.3.1.12). Catalysed by prephenate dehydrogenase: SMUGS5_03430.
  Isocitrate <=> Oxalosuccinate. Isocitrate + NADP+ <=> Oxalosuccinate + NADPH + H+ (R01899, EC 1.1.1.42). Catalysed by isocitrate dehydrogenase: SMUGS5_02965.
  Oxalosuccinate <=> 2-Oxoglutarate. Oxalosuccinate <=> 2-Oxoglutarate + CO2 (R00268, EC 1.1.1.42). Catalysed by isocitrate dehydrogenase: SMUGS5_02965.
  D-Glucose 1-phosphate <=> alpha-D-Glucose 6-phosphate (R00959, EC 5.4.2.2). Catalysed by phosphoglucomutase: SMUGS5_04755.
  alpha-D-Glucose 6-phosphate <=> beta-D-Glucose 6-phosphate (R02739, EC 5.3.1.9). Catalysed by glucose-6-phosphate isomerase: pgi (SMUGS5_01240).
  alpha-D-Glucose 6-phosphate <=> beta-D-Fructose 6-phosphate (R02740, EC 5.3.1.9). Catalysed by glucose-6-phosphate isomerase: pgi.
  alpha-D-Glucose 6-phosphate <=> D-Fructose 6-phosphate (R13199, EC 5.3.1.9). Catalysed by glucose-6-phosphate isomerase: pgi.
  D-Glucose 1-phosphate <=> D-Glucose 6-phosphate (R08639, EC 5.4.2.2). Catalysed by phosphoglucomutase: SMUGS5_04755.
  D-Glucose 6-phosphate <=> D-Glucose. ATP + D-Glucose <=> ADP + D-Glucose 6-phosphate (R00299, EC 2.7.1.2). Catalysed by glucokinase: SMUGS5_02385.
  D-Glucose 6-phosphate <=> D-Fructose 6-phosphate (R00771, EC 5.3.1.9). Catalysed by glucose-6-phosphate isomerase: pgi.
  1D-myo-Inositol 3-phosphate <=> myo-Inositol. 1D-myo-Inositol 3-phosphate + H2O <=> myo-Inositol + Orthophosphate (R01187, EC 3.1.3.25). Catalysed by myo-inositol-1(or 4)-monophosphatase: SMUGS5_05065.
  Starch <=> D-Glucose 1-phosphate. Starch + Orthophosphate <=> Amylose + D-Glucose 1-phosphate (R02111, EC 2.4.1.1). Catalysed by glycogen phosphorylase: SMUGS5_06915, SMUGS5_07040; 4-alpha-glucanotransferase: SMUGS5_07045; pullulanase: SMUGS5_06940.
  Starch <=> Maltose + Dextrin. Starch <=> Dextrin + Maltose (R02112, EC 3.2.1.1). Catalysed by alpha-amylase: SMUGS5_07160.
  Maltodextrin <=> Maltose. Maltodextrin + H2O <=> Maltose (R11262, EC 3.2.1.1). Catalysed by alpha-amylase: SMUGS5_07160.
  L-Homoserine <=> O-Succinyl-L-homoserine. Succinyl-CoA + L-Homoserine <=> CoA + O-Succinyl-L-homoserine (R01777, EC 2.3.1.46). Catalysed by homoserine O-succinyltransferase/O-acetyltransferase: SMUGS5_06540.
  L-Threonine <=> 2-Oxobutanoate. L-Threonine <=> 2-Oxobutanoate + Ammonia (R00996, EC 4.3.1.19). Catalysed by threonine dehydratase: SMUGS5_00900.
  Fe-coproporphyrin III <=> Coproporphyrin III. Fe-coproporphyrin III + 2 H+ <=> Coproporphyrin III + Fe2+ (R11329, EC 4.99.1.9). Catalysed by protoporphyrin/coproporphyrin ferrochelatase: SMUGS5_09285.
  Aminofructose 6-phosphate <=> Iminoerythrose 4-phosphate. Aminofructose 6-phosphate + D-Ribose 5-phosphate <=> Iminoerythrose 4-phosphate + Sedoheptulose 7-phosphate (R06590, EC 2.2.1.1). Catalysed by transketolase: SMUGS5_01165.
  AMP <=> ADP. ATP + AMP <=> 2 ADP (R00127, EC 2.7.4.3). Catalysed by adenylate kinase: adk (SMUGS5_09025).
  IMP <=> 1-(5'-Phosphoribosyl)-5-formamido-4-imidazolecarboxamide. IMP + H2O <=> 1-(5'-Phosphoribosyl)-5-formamido-4-imidazolecarboxamide (R01127, EC 3.5.4.10). Catalysed by phosphoribosylaminoimidazolecarboxamide formyltransferase / IMP cyclohydrolase: purH (SMUGS5_00170).
  IMP <=> Xanthosine 5'-phosphate. IMP + NAD+ + H2O <=> Xanthosine 5'-phosphate + NADH + H+ (R01130, EC 1.1.1.205). Catalysed by IMP dehydrogenase: SMUGS5_09705.
  Xanthosine 5'-phosphate <=> Xanthine. Xanthosine 5'-phosphate + Diphosphate <=> Xanthine + 5-Phospho-alpha-D-ribose 1-diphosphate (R02142, EC 2.4.2.8). Catalysed by hypoxanthine phosphoribosyltransferase: SMUGS5_00060.
  Xanthosine <=> Xanthine. Xanthosine + Orthophosphate <=> Xanthine + alpha-D-Ribose 1-phosphate (R02297, EC 2.4.2.1). Catalysed by purine-nucleoside phosphorylase: SMUGS5_05465; purine-nucleoside phosphorylase: SMUGS5_05455.
  L-Asparagine <=> L-Aspartate. L-Asparagine + H2O <=> L-Aspartate + Ammonia (R00485, EC 3.5.1.1). Catalysed by L-asparaginase: SMUGS5_08225.
  (S)-Lactate <=> Pyruvate. (S)-Lactate + NAD+ <=> Pyruvate + NADH + H+ (R00703, EC 1.1.1.27). Catalysed by L-lactate dehydrogenase: ldh (SMUGS5_04940).
  Ethanol <=> Acetaldehyde. Ethanol + NAD+ <=> Acetaldehyde + NADH + H+ (R00754, EC 1.1.1.1). Catalysed by S-(hydroxymethyl)glutathione dehydrogenase / alcohol dehydrogenase: SMUGS5_00510; acetaldehyde dehydrogenase / alcohol dehydrogenase: SMUGS5_00630.
  5-Phosphoribosylamine <=> 5-Phospho-alpha-D-ribose 1-diphosphate. 5-Phosphoribosylamine + Diphosphate + L-Glutamate <=> L-Glutamine + 5-Phospho-alpha-D-ribose 1-diphosphate + H2O (R01072, EC 2.4.2.14). Catalysed by amidophosphoribosyltransferase: SMUGS5_00145.
  L-Leucine <=> 4-Methyl-2-oxopentanoate. L-Leucine + 2-Oxoglutarate <=> 4-Methyl-2-oxopentanoate + L-Glutamate (R01090, EC 2.6.1.42). Catalysed by branched-chain amino acid aminotransferase: SMUGS5_05340.
  beta-D-Glucose <=> beta-D-Glucose 6-phosphate. ATP + beta-D-Glucose <=> ADP + beta-D-Glucose 6-phosphate (R01600, EC 2.7.1.2). Catalysed by glucokinase: SMUGS5_02385.
  Apo-[acyl-carrier protein] <=> Acyl-carrier protein. CoA + Apo-[acyl-carrier protein] <=> Adenosine 3',5'-bisphosphate + Acyl-carrier protein (R01625, EC 2.7.8.7). Catalysed by holo-[acyl-carrier protein] synthase: acpS (SMUGS5_08245).
  alpha-D-Glucose <=> alpha-D-Glucose 6-phosphate. ATP + alpha-D-Glucose <=> ADP + alpha-D-Glucose 6-phosphate (R01786, EC 2.7.1.2). Catalysed by glucokinase: SMUGS5_02385.
  N-Acetylornithine <=> N-Acetyl-L-glutamate 5-semialdehyde. N-Acetylornithine + 2-Oxoglutarate <=> N-Acetyl-L-glutamate 5-semialdehyde + L-Glutamate (R02283, EC 2.6.1.11). Catalysed by acetylornithine/N-succinyldiaminopimelate aminotransferase: SMUGS5_02935.
  N6-Acetyl-LL-2,6-diaminoheptanedioate <=> LL-2,6-Diaminoheptanedioate. N6-Acetyl-LL-2,6-diaminoheptanedioate + H2O <=> Acetate + LL-2,6-Diaminoheptanedioate (R02733, EC 3.5.1.47). Catalysed by N-acetyldiaminopimelate deacetylase: SMUGS5_01290.
  (R,R)-Butane-2,3-diol <=> (R)-Acetoin. (R,R)-Butane-2,3-diol + NAD+ <=> (R)-Acetoin + NADH + H+ (R02946, EC 1.1.1.4). Catalysed by meso-butanediol dehydrogenase / (S,S)-butanediol dehydrogenase / diacetyl reductase: SMUGS5_05920.
  (S,S)-Butane-2,3-diol <=> (S)-Acetoin. (S,S)-Butane-2,3-diol + NAD+ <=> (S)-Acetoin + NADH + H+ (R03707, EC 1.1.1.76). Catalysed by meso-butanediol dehydrogenase / (S,S)-butanediol dehydrogenase / diacetyl reductase: SMUGS5_05920.
  5-Phosphoribosylamine <=> 5'-Phosphoribosylglycinamide. ATP + 5-Phosphoribosylamine + Glycine <=> ADP + Orthophosphate + 5'-Phosphoribosylglycinamide (R04144, EC 6.3.4.13). Catalysed by phosphoribosylamine---glycine ligase: SMUGS5_00205.
  5'-Phosphoribosylglycinamide <=> 5'-Phosphoribosyl-N-formylglycinamide. 10-Formyltetrahydrofolate + 5'-Phosphoribosylglycinamide <=> Tetrahydrofolate + 5'-Phosphoribosyl-N-formylglycinamide (R04325, EC 2.1.2.2). Catalysed by phosphoribosylglycinamide formyltransferase 1: purN (SMUGS5_00160).
  5'-Phosphoribosyl-N-formylglycinamide <=> 2-(Formamido)-N1-(5'-phosphoribosyl)acetamidine. ATP + 5'-Phosphoribosyl-N-formylglycinamide + L-Glutamine + H2O <=> ADP + Orthophosphate + 2-(Formamido)-N1-(5'-phosphoribosyl)acetamidine + L-Glutamate (R04463, EC 6.3.5.3). Catalysed by phosphoribosylformylglycinamidine synthase: SMUGS5_00130.
  2-(Formamido)-N1-(5'-phosphoribosyl)acetamidine <=> Aminoimidazole ribotide. ATP + 2-(Formamido)-N1-(5'-phosphoribosyl)acetamidine <=> ADP + Orthophosphate + Aminoimidazole ribotide (R04208, EC 6.3.3.1). Catalysed by phosphoribosylformylglycinamidine cyclo-ligase: SMUGS5_00155.
  Aminoimidazole ribotide <=> 5-Carboxyamino-1-(5-phospho-D-ribosyl)imidazole. ATP + Aminoimidazole ribotide + HCO3- <=> ADP + Orthophosphate + 5-Carboxyamino-1-(5-phospho-D-ribosyl)imidazole (R07404, EC 6.3.4.18). Catalysed by 5-(carboxyamino)imidazole ribonucleotide synthase: SMUGS5_00220.
  5-Carboxyamino-1-(5-phospho-D-ribosyl)imidazole <=> 1-(5-Phospho-D-ribosyl)-5-amino-4-imidazolecarboxylate (R07405, EC 5.4.99.18). Catalysed by 5-(carboxyamino)imidazole ribonucleotide mutase: SMUGS5_00215.
  1-(5-Phospho-D-ribosyl)-5-amino-4-imidazolecarboxylate <=> 1-(5'-Phosphoribosyl)-5-amino-4-(N-succinocarboxamide)-imidazole. ATP + 1-(5-Phospho-D-ribosyl)-5-amino-4-imidazolecarboxylate + L-Aspartate <=> ADP + Orthophosphate + 1-(5'-Phosphoribosyl)-5-amino-4-(N-succinocarboxamide)-imidazole (R04591, EC 6.3.2.6). Catalysed by phosphoribosylaminoimidazole-succinocarboxamide synthase: SMUGS5_00125.
  1-(5'-Phosphoribosyl)-5-amino-4-(N-succinocarboxamide)-imidazole <=> 1-(5'-Phosphoribosyl)-5-amino-4-imidazolecarboxamide. 1-(5'-Phosphoribosyl)-5-amino-4-(N-succinocarboxamide)-imidazole <=> Fumarate + 1-(5'-Phosphoribosyl)-5-amino-4-imidazolecarboxamide (R04559, EC 4.3.2.2). Catalysed by adenylosuccinate lyase: SMUGS5_00250.
  1-(5'-Phosphoribosyl)-5-amino-4-imidazolecarboxamide <=> 1-(5'-Phosphoribosyl)-5-formamido-4-imidazolecarboxamide. 10-Formyltetrahydrofolate + 1-(5'-Phosphoribosyl)-5-amino-4-imidazolecarboxamide <=> Tetrahydrofolate + 1-(5'-Phosphoribosyl)-5-formamido-4-imidazolecarboxamide (R04560, EC 2.1.2.3). Catalysed by phosphoribosylaminoimidazolecarboxamide formyltransferase / IMP cyclohydrolase: purH.
  N6-Acetyl-LL-2,6-diaminoheptanedioate <=> N-Acetyl-L-2-amino-6-oxopimelate. N6-Acetyl-LL-2,6-diaminoheptanedioate + 2-Oxoglutarate <=> N-Acetyl-L-2-amino-6-oxopimelate + L-Glutamate (R04467, EC 2.6.1.-). Catalysed by aminotransferase: SMUGS5_00100.
  meso-2,3-Butanediol <=> (R)-Acetoin. meso-2,3-Butanediol + NAD+ <=> (R)-Acetoin + NADH + H+ (R10505, EC 1.1.1.-). Catalysed by meso-butanediol dehydrogenase / (S,S)-butanediol dehydrogenase / diacetyl reductase: SMUGS5_05920.
  Links Sinigrin and Sinigrin-6-phosphate. Sinigrin + Protein N(pi)-phospho-L-histidine <=> Sinigrin-6-phosphate + Protein histidine (R13791, EC 2.7.1.-). Catalysed by beta-glucoside PTS system EIICBA component: SMUGS5_04330.
  UDP-glucose <=> D-Glucose 1-phosphate. UTP + D-Glucose 1-phosphate <=> Diphosphate + UDP-glucose (R00289, EC 2.7.7.9). Catalysed by UTP--glucose-1-phosphate uridylyltransferase: SMUGS5_01305.
  D-Fructose <=> D-Fructose 6-phosphate. ATP + D-Fructose <=> ADP + D-Fructose 6-phosphate (R00760, EC 2.7.1.4). Catalysed by fructokinase: SMUGS5_08270.
  Enzyme N6-(dihydrolipoyl)lysine + NAD+ <=> Enzyme N6-(lipoyl)lysine + NADH + H+ (R07618, EC 1.8.1.4). Catalysed by dihydrolipoyl dehydrogenase: SMUGS5_00555, SMUGS5_06355.
  Sinigrin-6-phosphate + H2O <=> Allyl isothiocyanate + Sulfate + D-Glucose 6-phosphate (R13792, EC 3.2.1.86). Catalysed by 6-phospho-beta-glucosidase: SMUGS5_04350, arb (SMUGS5_04875), celA (SMUGS5_07210).

[Other genes on the map]
  SMUGS5_00110: putative phosphate acyltransferase [K03621; EC 2.3.1.274]

[Modules complete in this genome]
  Valine/isoleucine biosynthesis, pyruvate => valine / 2-oxobutanoate => isoleucine (M00019)
  Cysteine biosynthesis, serine => cysteine (M00021)
  Tryptophan biosynthesis, chorismate => tryptophan (M00023)
  C10-C20 isoprenoid biosynthesis, bacteria (M00364)
  Histidine biosynthesis, PRPP => histidine (M00026)
  Threonine biosynthesis, aspartate => homoserine => threonine (M00018)
  Leucine biosynthesis, 2-oxoisovalerate => 2-oxoisocaproate (M00432)
  dTDP-L-Rha biosynthesis, Glc-1P => dTDP-L-Rha (M00793)

[Related pathways]
  Glycolysis / Gluconeogenesis; Citrate cycle (TCA cycle); Pentose phosphate pathway; Ascorbate and aldarate metabolism; Mycolic acid biosynthesis; Ubiquinone and other terpenoid-quinone biosynthesis; Arginine biosynthesis; Purine metabolism; Alanine, aspartate and glutamate metabolism; Glycine, serine and threonine metabolism; Monobactam biosynthesis; Cysteine and methionine metabolism; Valine, leucine and isoleucine degradation; Valine, leucine and isoleucine biosynthesis; Lysine biosynthesis; Carbapenem biosynthesis; Histidine metabolism; Tryptophan metabolism; Phenylalanine, tyrosine and tryptophan biosynthesis; Novobiocin biosynthesis; Cyanoamino acid metabolism; Starch and sucrose metabolism; Streptomycin biosynthesis; Polyketide sugar unit biosynthesis; Acarbose and validamycin biosynthesis; Glycerophospholipid metabolism; Glyoxylate and dicarboxylate metabolism; Butanoate metabolism; Riboflavin metabolism; Pantothenate and CoA biosynthesis; Porphyrin metabolism; Terpenoid backbone biosynthesis
